Heme synthesis in Erysipelotrichaceae nov ERR2221343
Subsystem of AGORA2 Erysipelotrichaceae nov ERR2221343, a genome-scale metabolic model of Erysipelotrichaceae nov ERR2221343, version 2.01. It holds 5 reactions and 5 genes.

1. Coproporphyrinogen Oxidase (O2 Required) (CPPPGO), EC 1.3.3.3
   Coproporphyrinogen III + 2 proton + O2 → 2 Carbon dioxide + 2 Water + Protoporphyrinogen IX  (cytosol)
   Genes: ERR2221343.contigs.RAST.CDS.1565

2. glutamate-1-semialdehyde aminotransferase (G1SAT), EC 5.4.3.8
   L-Glutamate 1-semialdehyde ⇌ 5-Amino-4-oxopentanoate  (cytosol)
   Genes: ERR2221343.contigs.RAST.CDS.828

3. Porphobilinogen Synthase (PPBNGS), EC 4.2.1.24
   2 5-Amino-4-oxopentanoate → 2 Water + proton + Porphobilinogen  (cytosol)
   Genes: ERR2221343.contigs.RAST.CDS.827

4. Hydroxymethylbilane Synthase (HMBS), EC 2.5.1.61, 4.3.1.8
   Water + 4 Porphobilinogen → Hydroxymethylbilane + 4 Ammonium  (cytosol)
   Genes: ERR2221343.contigs.RAST.CDS.825

5. Uroporphyrinogen-Iii Synthase (UPP3S), EC 4.2.1.75
   Hydroxymethylbilane → Water + Uroporphyrinogen III  (cytosol)
   Genes: ERR2221343.contigs.RAST.CDS.826